E_siraeum (behzadk/ParaGEM): Oxidative Phosphorylation
Organism: an organism or community that the file does not name
3 reactions and 3 genes.
The model file names no subsystems; reactions are grouped by the subsystem or pathway that their identifiers have in BiGG, VMH, KEGG or MetaCyc, so a group may be only a fragment of its pathway.

1. Calcium transport via ABC system, EC 3.6.3.8
   ATP [cytosol] + H2O [cytosol] + Calcium [extracellular space] -> ADP [cytosol] + Calcium [cytosol] + H+ [cytosol] + Phosphate [cytosol]
   Genes: EDS00720_1 or EDS00923_1

2. Nitrate reductase (Ubiquinol-8)
   2 H+ [cytosol] + Nitrate [cytosol] + Ubiquinol-8 [cytosol] -> H2O [cytosol] + Nitrite [cytosol] + Ubiquinone-8 [cytosol] + 2 H+ [extracellular space]

3. Thioredoxin reductase (NADPH), EC 1.8.1.9
   H+ + NADPH + Oxidized thioredoxin -> NADP+ + Reduced thioredoxin  (cytosol)
   Genes: EDS01698_1